Methionine and cysteine metabolism in Bacteroides ovatus ATCC 8483
Subsystem of Bacteroides ovatus ATCC 8483 (Tharos-ux/miscoto_tp), a genome-scale metabolic model of Bacteroides ovatus ATCC 8483. It holds 12 reactions and 17 genes.

1. adenosylhomocysteinase (AHC), EC 3.3.1.1
   H2O + S-Adenosyl-L-homocysteine ⇌ Adenosine + L-homocysteine  (cytosol)
   Genes: 0000000.0.peg.740

2. O-Acetyl-L-homoserine acetate-lyase (AHSERL3), EC 2.5.1.49
   O-Acetyl-L-homoserine + Reduced thioredoxin + thiosulfate(2-) ⇌ H+ + acetate + L-homocysteine + Oxidized thioredoxin + Sulfite  (cytosol)
   Genes: 411476.11.peg.1067 or 411476.11.peg.2543 or 411476.11.peg.4718

3. cysteine synthase (Thiosulfate) (CYSS3r), EC 2.5.1.47
   Reduced thioredoxin + thiosulfate(2-) + O-Acetyl-L-serine ⇌ H+ + acetate + Oxidized thioredoxin + Sulfite + L-cysteine  (cytosol)
   Genes: 411476.11.peg.2332 or 411476.11.peg.3921

4. 5-MethyltetrahydrofolateL-homocysteine S-methyltransferase (METSr), EC 2.1.1.13
   L-homocysteine + 5-Methyltetrahydrofolate ⇌ H+ + 5,6,7,8-Tetrahydrofolate + L-methionine  (cytosol)
   Genes: 411476.11.peg.1143 or 411476.11.peg.1493

5. methionine adenosyltransferase (METAT), EC 1.1.1.40
   H2O + ATP + L-methionine → phosphate + Diphosphate + S-Adenosyl-L-methionine  (cytosol)
   Genes: 0000000.0.peg.2463

6. S-adenosylhomocysteine nucleosidase reversible (AHCYSNS_r), EC 3.2.2.9
   H2O + S-Adenosyl-L-homocysteine ⇌ Adenine + S-Ribosyl-L-homocysteine  (cytosol)
   Genes: 0000000.0.peg.4473

7. O-acetylhomoserine (thiol)-lyase (AHSERL2), EC 2.5.1.49
   O-Acetyl-L-homoserine + Hydrogen sulfide → H+ + acetate + L-homocysteine  (cytosol)
   Genes: 411476.11.peg.1067 or 411476.11.peg.2543 or 411476.11.peg.4718

8. homoserine O-succinyltransferase (HSST), EC 2.3.1.46
   L-homoserine + Succinyl-CoA → CoA + O-Succinyl-L-homoserine  (cytosol)
   Genes: 0000000.0.peg.2524

9. O-succinylhomoserine lyase (H2S), irreversible (SHSL2), EC 4.2.99.9
   Hydrogen sulfide + O-Succinyl-L-homoserine → H+ + L-homocysteine + Succinate  (cytosol)
   Genes: 0000000.0.peg.1067 or 0000000.0.peg.2543 or 0000000.0.peg.4718

10. Serine acetyltransferase (EC 2.3.1.30) (SERATi)
   Acetyl-CoA + L-serine → CoA + O-Acetyl-L-serine  (cytosol)
   Genes: 411476.11.peg.3562 or 411476.11.peg.978

11. cysteine synthase (CYSS), EC 2.5.1.47
   Hydrogen sulfide + O-Acetyl-L-serine → H+ + acetate + L-cysteine  (cytosol)
   Genes: 411476.11.peg.2332 or 411476.11.peg.3921

12. L-serine ammonia-lyase Glycine, serine and threonine metabolism EC:4.3.1.17 (r0060)
   L-serine → pyruvate + Ammonium  (cytosol)
   Genes: 0000000.0.peg.4714